299767.18 (emmamglass/ProbioticsAndWomensHealth): Drug metabolism - other enzymes
Organism: Enterobacter ludwigii
13 reactions and 13 genes.
The model file names no subsystems; reactions are grouped by the subsystem or pathway that their identifiers have in BiGG, VMH, KEGG or MetaCyc, so a group may be only a fragment of its pathway.
Identifiers like dau:Daud_2046 are KEGG genes, often of other species, which seem to stand in for this genome's matching genes.

1. 5'-deoxy-5-fluorocytidine aminohydrolase, EC 3.5.4.5
   5'-Deoxy-5-fluorocytidine + H2O + H+ <-> Doxifluridine + NH3  (cytosol)
   Genes: dau:Daud_2046 or elg:BH714_11355

2. 5'-deoxy-5-fluorouridine:phosphate deoxy-alpha-D-ribosyltransferase, EC 2.4.2.4
   5-FU + 5-Deoxyribose-1-phosphate -> Phosphate + Doxifluridine  (cytosol)
   Genes: eec:EcWSU1_00594

3. 5-fluorodeoxyuridine:phosphate deoxy-alpha-D-ribosyltransferase, EC 2.4.2.4
   deoxyribose-1-phosphate + 5-FU -> Floxuridine + Phosphate  (cytosol)
   Genes: eec:EcWSU1_00594

4. ATP:5-fluorodeoxyuridine 5'-phosphotransferase, EC 2.7.1.21
   ATP + Floxuridine <-> 5-Fluorodeoxyuridine monophosphate + ADP + H+  (cytosol)
   Genes: elg:BH714_08785

5. acetyl-CoA:acetylhydrazine N-acetyltransferase, EC 2.3.1.5
   Acetylhydrazine + Acetyl-CoA -> Diacetylhydrazine + CoA  (cytosol)
   Genes: mfj:MFLOJ_40720 or mthd:A3224_07940

6. acetyl-CoA: isoniazid N-acetyltransferase, EC 2.3.1.5
   Isoniazid + Acetyl-CoA -> N-Acetylisoniazid + CoA  (cytosol)
   Genes: mfj:MFLOJ_40720 or mthd:A3224_07940

7. 6-Methylthiopurine 5'-Monophosphate Ribonucleotide:Diphosphate Phospho-D-Ribosyltransferase, EC 2.4.2.8
   6-Methylmercaptopurine + PRPP <-> 6-Methylthioinosine-5'-monophosphate + PPi + H+  (cytosol)
   Genes: eec:EcWSU1_00743 or paeu:BN889_05176

8. 6-Thioinosine 5'-Monophosphate:Diphosphate Phospho-D-Ribosyltransferase, EC 2.4.2.8
   Mercaptopurine + PRPP <-> 6-Thioinosine 5'-monophosphate + PPi + H+  (cytosol)
   Genes: eec:EcWSU1_00743 or paeu:BN889_05176

9. 6-thioinosine 5'-monophosphate:NAD+ oxidoreductase, EC 1.1.1.205
   H2O + NAD + 6-Thioinosine 5'-monophosphate <-> 6-Thioxanthine 5'-monophosphate + NADH + H+  (cytosol)
   Genes: eec:EcWSU1_03320 or cag:Cagg_3391

10. 6-Thioxanthine 5'-Monophosphate:L-Glutamine Amido-Ligase (Amp-Forming), EC 6.3.5.2
   6-Thioxanthine 5'-monophosphate + H2O + ATP + L-Glutamine <-> 6-Thioguanosine monophosphate + PPi + AMP + L-Glutamate + 3 H+  (cytosol)
   Genes: eec:EcWSU1_03319

11. 6-Thioguanosine Monophosphate:Diphosphate Phospho-D-Ribosyltransferase, EC 2.4.2.8
   Thioguanine + PRPP <-> PPi + H+ + 6-Thioguanosine monophosphate  (cytosol)
   Genes: eec:EcWSU1_00743 or paeu:BN889_05176

12. 5-fluorouridine:phosphate alpha-D-ribosyltransferase, EC 2.4.2.3
   Ribose 1-phosphate + 5-FU -> 5-Fluorouridine + Phosphate  (cytosol)
   Genes: enc:ECL_04964

13. ATP:5-fluorouridine 5'-phosphotransferase, EC 2.7.1.48
   5-Fluorouridine + ATP <-> 5-Fluorouridine monophosphate + ADP + H+  (cytosol)
   Genes: elg:BH714_11035

Genes: dau:Daud_2046, elg:BH714_11355, elg:BH714_11035, eec:EcWSU1_00594, mfj:MFLOJ_40720, mthd:A3224_07940, eec:EcWSU1_03319, elg:BH714_08785, eec:EcWSU1_00743, paeu:BN889_05176, enc:ECL_04964, eec:EcWSU1_03320, cag:Cagg_3391